One subsystem of SRR9206512.asm1 (Gibbons-Lab/2021_microbiome_course_data), a genome-scale metabolic model of an organism or community that the file does not name: 43 reactions and 30 genes.
The model file names no subsystems; reactions are grouped by the subsystem or pathway that their identifiers have in BiGG, VMH, KEGG or MetaCyc, so a group may be only a fragment of its pathway.

1. L arabinitol transport via passive diffusion
   L Arabinitol [extracellular space] ⇌ L Arabinitol [cytosol]

2. Acetaldehyde reversible transport
   Acetaldehyde [extracellular space] ⇌ Acetaldehyde [cytosol]
   Genes: none (spontaneous)

3. N-acetylneuraminate proton symport
   N-Acetylneuraminate [extracellular space] + H+ [extracellular space] → N-Acetylneuraminate [cytosol] + H+ [cytosol]

4. L alanine reversible transport via proton symport
   L-Alanine [extracellular space] + H+ [extracellular space] → L-Alanine [cytosol] + H+ [cytosol]
   Genes: k141_125_6

5. Alanine-Sodium symporter
   L-Alanine [extracellular space] + Sodium [extracellular space] → L-Alanine [cytosol] + Sodium [cytosol]
   Genes: k141_112_51 or k141_125_6

6. L-asparagine transport in via sodium symport
   L-Asparagine [extracellular space] + Sodium [extracellular space] → L-Asparagine [cytosol] + Sodium [cytosol]
   Genes: k141_112_51

7. Benzoate transport (diffusion)
   Benzoate [extracellular space] ⇌ Benzoate [cytosol]
   Genes: none (spontaneous)

8. CAATPS
   ATP [cytosol] + 2 Calcium [cytosol] + H2O [cytosol] → ADP [cytosol] + 2 Calcium [extracellular space] + H+ [extracellular space] + Phosphate [cytosol]
   Genes: k141_99_40

9. CO2 transporter via diffusion
   CO2 [extracellular space] ⇌ CO2 [cytosol]
   Genes: none (spontaneous)

10. Deoxyribose transport via ABC system
   ATP [cytosol] + Deoxyribose [extracellular space] + H2O [cytosol] → ADP [cytosol] + Deoxyribose [cytosol] + H+ [cytosol] + Phosphate [cytosol]
   Genes: k141_73_8

11. D lactate transport via proton symport
   H+ [extracellular space] + D-Lactate [extracellular space] → H+ [cytosol] + D-Lactate [cytosol]
   Genes: k141_110_105

12. Iron  II  transport
   Fe2+ [extracellular space] → Fe2+ [cytosol]
   Genes: k141_117_21 or k141_146_17 or k141_175_11 or k141_92_195

13. Glycoaldehydye reversible transport
   Glycolaldehyde [extracellular space] ⇌ Glycolaldehyde [cytosol]

14. D-glucose transport in via proton symport
   D-Glucose [extracellular space] + H+ [extracellular space] → D-Glucose [cytosol] + H+ [cytosol]
   Genes: k141_112_103 or k141_156_15

15. Glyceraldehyde facilitated diffusion
   D-Glyceraldehyde [extracellular space] ⇌ D-Glyceraldehyde [cytosol]
   Genes: k141_71_53

16. Glycolate transport via diffusion
   Glycolate [extracellular space] ⇌ Glycolate [cytosol]

17. Glycolate transport via proton symport, reversible
   Glycolate [extracellular space] + H+ [extracellular space] → Glycolate [cytosol] + H+ [cytosol]
   Genes: k141_110_105

18. Glycerol transport via channel
   Glycerol [cytosol] ⇌ Glycerol [extracellular space]
   Genes: k141_71_53 or k141_76_55

19. Glycine reversible transport via proton symport
   Glycine [extracellular space] + H+ [extracellular space] → Glycine [cytosol] + H+ [cytosol]
   Genes: k141_125_6

20. Glycine transport via sodium symport
   Glycine [extracellular space] + Sodium [extracellular space] → Glycine [cytosol] + Sodium [cytosol]
   Genes: k141_112_51

21. Guanine transport
   Guanine [extracellular space] ⇌ Guanine [cytosol]
   Genes: k141_189_36

22. H2O transport via diffusion
   H2O [extracellular space] ⇌ H2O [cytosol]
   Genes: k141_156_15 or k141_56_101 or k141_71_53 or k141_76_55 (can also be spontaneous)

23. Potassium reversible transport  via proton symport
   H+ [extracellular space] + Potassium [extracellular space] → H+ [cytosol] + Potassium [cytosol]
   Genes: k141_17_15 or (k141_17_15 and k141_43_28)

24. Lactose transport via proton symport
   H+ [extracellular space] + Lactose [extracellular space] → H+ [cytosol] + Lactose [cytosol]

25. L lactate reversible transport via proton symport
   H+ [extracellular space] + L-Lactate [extracellular space] → H+ [cytosol] + L-Lactate [cytosol]
   Genes: k141_110_105

26. Sodium transport (uniport)
   Sodium [extracellular space] → Sodium [cytosol]
   Genes: k141_156_15 or k141_156_4

27. Sodium proton antiporter  HNA is 11
   H+ [extracellular space] + Sodium [cytosol] → H+ [cytosol] + Sodium [extracellular space]
   Genes: k141_123_32 or k141_219_33 or k141_66_15

28. Ammonia reversible transport
   Ammonium [extracellular space] ⇌ Ammonium [cytosol]
   Genes: k141_43_21

29. NO transport (diffusion)
   Nitric oxide [extracellular space] ⇌ Nitric oxide [cytosol]

30. Phenylacetaldehyde transport  extracellular
   Phenylacetaldehyde [cytosol] ⇌ Phenylacetaldehyde [extracellular space]

31. Heme transport
   Protoheme [extracellular space] ⇌ Protoheme [cytosol]

32. Phosphate reversible transport via symport
   H+ [extracellular space] + Phosphate [extracellular space] → H+ [cytosol] + Phosphate [cytosol]
   Genes: k141_17_45

33. Pantothenate reversible transport via proton symport
   H+ [extracellular space] + (R)-Pantothenate [extracellular space] → H+ [cytosol] + (R)-Pantothenate [cytosol]
   Genes: k141_143_10

34. L proline reversible transport via proton symport
   H+ [extracellular space] + L-Proline [extracellular space] → H+ [cytosol] + L-Proline [cytosol]
   Genes: k141_191_59

35. Na+/Proline-L symporter
   Sodium [extracellular space] + L-Proline [extracellular space] → Sodium [cytosol] + L-Proline [cytosol]
   Genes: k141_156_4

36. Putrescine/ornithine antiporter
   Ornithine [cytosol] + Putrescine [extracellular space] ⇌ Ornithine [extracellular space] + Putrescine [cytosol]

37. Pyridoxine transport via diffusion
   Pyridoxine [extracellular space] ⇌ Pyridoxine [cytosol]

38. Spermidine transport in via proton antiport
   H+ [extracellular space] + Spermidine [cytosol] → H+ [cytosol] + Spermidine [extracellular space]

39. Succinate transport via proton symport
   H+ [extracellular space] + Succinate [extracellular space] → H+ [cytosol] + Succinate [cytosol]
   Genes: k141_64_19

40. Thymine reversible transport via facilated diffusion
   Thymine [extracellular space] ⇌ Thymine [cytosol]
   Genes: k141_189_36

41. Uracil transport via facilated diffusion
   Uracil [extracellular space] ⇌ Uracil [cytosol]
   Genes: k141_189_36 or k141_40_76

42. Urea transport via facilitate diffusion
   Urea [extracellular space] ⇌ Urea [cytosol]
   Genes: k141_156_15 or k141_156_4 or k141_187_94 or k141_71_53

43. D xylose reversible transport
   D-Xylose [extracellular space] ⇌ D-Xylose [cytosol]
   Genes: k141_138_95 or k141_143_109

Subsystem: Transport, extracellular